One subsystem of AGORA2 Lactobacillus oris F0423, a genome-scale metabolic model of Lactobacillus oris F0423, version 2.01: 11 reactions and 13 genes.
Reactions are grouped by the subsystem they have in other AGORA2 strains.

1. adenylsuccinate lyase, EC 4.3.2.2
   N6-(1,2-Dicarboxyethyl)-AMP <=> AMP + Fumarate  (cytoplasm)
   Genes: 944562.4.peg.332
   Rhea 16856; KEGG R01083; MetaNetX MNXR95493

2. adenylosuccinate lyase, EC 4.3.2.2
   (S)-2-[5-Amino-1-(5-phospho-D-ribosyl)imidazole-4-carboxamido]succinate <=> 5-Amino-1-(5-Phospho-D-ribosyl)imidazole-4-carboxamide + Fumarate  (cytoplasm)
   Genes: 944562.4.peg.332
   MetaNetX MNXR95494

3. Phosphoribosylaminoimidazolecarboxamide Formyltransferase, EC 2.1.2.3
   10-Formyltetrahydrofolate + 5-Amino-1-(5-Phospho-D-ribosyl)imidazole-4-carboxamide <=> 5-Formamido-1-(5-phospho-D-ribosyl)imidazole-4-carboxamide + 5,6,7,8-Tetrahydrofolate  (cytoplasm)
   Genes: 944562.4.342_12.peg
   Rhea 22195; KEGG R04560; MetaNetX MNXR95639

4. IMP Cyclohydrolase, EC 2.1.2.3, 3.5.4.10
   H2O + IMP <=> 5-Formamido-1-(5-phospho-D-ribosyl)imidazole-4-carboxamide  (cytoplasm)
   Genes: 944562.4.342_12.peg
   Rhea 18448; KEGG R01127; MetaNetX MNXR100783

5. Glutamine Phosphoribosyldiphosphate Amidotransferase, EC 2.4.2.14
   L-glutamine + H2O + 5-Phospho-alpha-D-ribose 1-diphosphate => L-glutamate + Diphosphate + 5-Phospho-beta-D-ribosylamine  (cytoplasm)
   Genes: 944562.4.339.peg
   Rhea 14908; KEGG R01072; MetaNetX MNXR100287

6. phosphoribosylglycinamide synthetase, EC 6.3.4.13
   ATP + Glycine + 5-Phospho-beta-D-ribosylamine => ADP + N1-(5-Phospho-D-ribosyl)glycinamide + H+ + phosphate  (cytoplasm)
   Genes: 944562.4.343.peg
   MetaNetX MNXR69784

7. phosphoribosylglycinamide formyltransferase, irreversible, EC 2.1.2.2
   10-Formyltetrahydrofolate + N1-(5-Phospho-D-ribosyl)glycinamide => N2-Formyl-N1-(5-phospho-D-ribosyl)glycinamide + H+ + 5,6,7,8-Tetrahydrofolate  (cytoplasm)
   Genes: 944562.4.341_3.peg
   MetaNetX MNXR2551

8. Phosphoribosylformylglycinamidine Synthase, EC 6.3.5.3
   ATP + N2-Formyl-N1-(5-phospho-D-ribosyl)glycinamide + L-glutamine + H2O => ADP + 2-(Formamido)-N1-(5-phospho-D-ribosyl)acetamidine + L-glutamate + H+ + phosphate  (cytoplasm)
   Genes: 944562.4.336_7.peg or 944562.4.337_6.peg or 944562.4.338_5.peg
   MetaNetX MNXR103165

9. phosphoribosylaminoimidazole synthase, EC 6.3.3.1
   ATP + 2-(Formamido)-N1-(5-phospho-D-ribosyl)acetamidine => ADP + 5-amino-1-(5-phospho-D-ribosyl)imidazole + 2 H+ + phosphate  (cytoplasm)
   Genes: 944562.4.340_8.peg
   MetaNetX MNXR103157

10. Phosphoribosylaminoimidazole carboxylase, EC 4.1.1.21
   5-amino-1-(5-phospho-D-ribosyl)imidazole + ATP + Bicarbonate => 5-amino-1-(5-phospho-D-ribosyl)imidazole-4-carboxylate + ADP + H+ + phosphate  (cytoplasm)
   Genes: 944562.4.1955_9.peg or 944562.4.330_22.peg or 944562.4.331_9.peg
   MetaNetX MNXR79878

11. phosphoribosylaminoimidazolesuccinocarboxamide synthase, EC 6.3.2.6
   5-amino-1-(5-phospho-D-ribosyl)imidazole-4-carboxylate + L-aspartate + ATP => (S)-2-[5-Amino-1-(5-phospho-D-ribosyl)imidazole-4-carboxamido]succinate + ADP + H+ + phosphate  (cytoplasm)
   Genes: 944562.4.335_10.peg
   MetaNetX MNXR103158

Genes: 944562.4.peg.332, 944562.4.342_12.peg, 944562.4.1955_9.peg, 944562.4.330_22.peg, 944562.4.331_9.peg, 944562.4.341_3.peg, 944562.4.339.peg, 944562.4.343.peg, 944562.4.340_8.peg, 944562.4.335_10.peg, 944562.4.336_7.peg, 944562.4.337_6.peg, 944562.4.338_5.peg

Subsystem: Purine synthesis